AGORA2 Escherichia coli DEC3C: Fatty acid synthesis (part 2 of 2)
Organism: Escherichia coli DEC3C
132 reactions and 14 genes.

64. 4-methyl-trans-hex-2-enoyl-ACPNAD+ oxidoreductase (A-specific) (EAR4M6x), EC 1.3.1.9
   4-methyl-trans-hex-2-enoyl-ACP + proton + Nicotinamide adenine dinucleotide - reduced → 4-methyl-hexanoyl-ACP + Nicotinamide adenine dinucleotide  (cytosol)
   Genes: BC35_RS14205
   MetaNetX MNXR27707

65. 4-methyl-hexanoyl-ACPmalonyl-[acyl-carrier-protein] C-acyltransferase (decarboxylating) (3OAS4M6), EC 2.3.1.41
   4-methyl-hexanoyl-ACP + proton + Malonyl-[acyl-carrier protein] → 6-methyl-3-oxo-octanoyl-ACP + acyl carrier protein + Carbon dioxide  (cytosol)
   Genes: (BC35_RS17730 or BC35_RS16965 or BC35_RS17735) and BC35_RS16985
   MetaNetX MNXR47555

66. 6-methyl-3-oxo-octanoyl-ACPNADP+ oxidoreductase (3OAR6M8), EC 1.1.1.100
   6-methyl-3-oxo-octanoyl-ACP + proton + Nicotinamide adenine dinucleotide phosphate - reduced ⇌ 6-methyl-3-hydroxy-octanoyl-ACP + Nicotinamide adenine dinucleotide phosphate  (cytosol)
   Genes: BC35_RS16975 or BC35_RS17755
   MetaNetX MNXR27638

67. 6-methyl-3-hydroxy-octanoyl-ACP hydro-lyase (3HAD6M8), EC 4.2.1.59
   6-methyl-3-hydroxy-octanoyl-ACP → 6-methyl-trans-oct-2-enoyl-ACP + Water  (cytosol)
   MetaNetX MNXR27639

68. 6-methyl-trans-oct-2-enoyl-ACPNAD+ oxidoreductase (A-specific) (EAR6M8x), EC 1.3.1.9
   6-methyl-trans-oct-2-enoyl-ACP + proton + Nicotinamide adenine dinucleotide - reduced → 6-methyl-octanoyl-ACP + Nicotinamide adenine dinucleotide  (cytosol)
   Genes: BC35_RS14205
   MetaNetX MNXR27708

69. 6-methyl-octanoyl-ACPmalonyl-[acyl-carrier-protein] C-acyltransferase (decarboxylating) (3OAS6M8), EC 2.3.1.41
   6-methyl-octanoyl-ACP + proton + Malonyl-[acyl-carrier protein] → 8-methyl-3-oxo-decanoyl-ACP + acyl carrier protein + Carbon dioxide  (cytosol)
   Genes: BC35_RS16985 and (BC35_RS17730 or BC35_RS16965 or BC35_RS17735)
   MetaNetX MNXR47556

70. 8-methyl-3-oxo-decanoyl-ACPNADP+ oxidoreductase (3OAR8M10), EC 1.1.1.100
   8-methyl-3-oxo-decanoyl-ACP + proton + Nicotinamide adenine dinucleotide phosphate - reduced ⇌ 8-methyl-3-hydroxy-decanoyl-ACP + Nicotinamide adenine dinucleotide phosphate  (cytosol)
   Genes: BC35_RS16975 or BC35_RS17755
   MetaNetX MNXR27642

71. 8-methyl-3-hydroxy-decanoyl-ACP hydro-lyase (3HAD8M10), EC 4.2.1.59
   8-methyl-3-hydroxy-decanoyl-ACP → 8-methyl-trans-dec-2-enoyl-ACP + Water  (cytosol)
   MetaNetX MNXR27643

72. 8-methyl-trans-dec-2-enoyl-ACPNAD+ oxidoreductase (A-specific) (EAR8M10x), EC 1.3.1.9
   8-methyl-trans-dec-2-enoyl-ACP + proton + Nicotinamide adenine dinucleotide - reduced → 8-methyl-decanoyl-ACP + Nicotinamide adenine dinucleotide  (cytosol)
   Genes: BC35_RS14205
   MetaNetX MNXR27709

73. 8-methyl-decanoyl-ACPmalonyl-[acyl-carrier-protein] C-acyltransferase (decarboxylating) (3OAS8M10), EC 2.3.1.41
   8-methyl-decanoyl-ACP + proton + Malonyl-[acyl-carrier protein] → 10-methyl-3-oxo-dodecanoyl-ACP + acyl carrier protein + Carbon dioxide  (cytosol)
   Genes: BC35_RS16985 and (BC35_RS16965 or BC35_RS17735 or BC35_RS17730)
   MetaNetX MNXR47557

74. 10-methyl-3-oxo-dodecanoyl-ACPNADP+ oxidoreductase (3OAR10M12), EC 1.1.1.100
   10-methyl-3-oxo-dodecanoyl-ACP + proton + Nicotinamide adenine dinucleotide phosphate - reduced ⇌ 10-methyl-3-hydroxy-dodecanoyl-ACP + Nicotinamide adenine dinucleotide phosphate  (cytosol)
   Genes: BC35_RS16975 or BC35_RS17755
   MetaNetX MNXR27646

75. 10-methyl-3-hydroxy-dodecanoyl-ACP hydro-lyase (3HAD10M12), EC 4.2.1.59
   10-methyl-3-hydroxy-dodecanoyl-ACP → 10-methyl-trans-dodec-2-enoyl-ACP + Water  (cytosol)
   MetaNetX MNXR27647

76. 10-methyl-trans-dodec-2-enoyl-ACPNAD+ oxidoreductase (A-specific) (EAR10M12x), EC 1.3.1.9
   10-methyl-trans-dodec-2-enoyl-ACP + proton + Nicotinamide adenine dinucleotide - reduced → 10-methyl-dodecanoyl-ACP + Nicotinamide adenine dinucleotide  (cytosol)
   Genes: BC35_RS14205
   MetaNetX MNXR27710

77. 4-methyl-pentanoyl-ACPmalonyl-[acyl-carrier-protein] C-acyltransferase (decarboxylating) (3OAS4M5), EC 2.3.1.41
   4-methyl-pentanoyl-ACP + proton + Malonyl-[acyl-carrier protein] → 6-methyl-3-oxo-heptanoyl-ACP + acyl carrier protein + Carbon dioxide  (cytosol)
   Genes: BC35_RS16985 and (BC35_RS16965 or BC35_RS17735 or BC35_RS17730)
   MetaNetX MNXR47569

78. 6-methyl-3-oxo-heptanoyl-ACPNADP+ oxidoreductase (3OAR6M7), EC 1.1.1.100
   6-methyl-3-oxo-heptanoyl-ACP + proton + Nicotinamide adenine dinucleotide phosphate - reduced ⇌ 6-methyl-3-hydroxy-heptanoyl-ACP + Nicotinamide adenine dinucleotide phosphate  (cytosol)
   Genes: BC35_RS16975 or BC35_RS17755
   MetaNetX MNXR27688

79. 3-oxoacyl-[acyl-carrier-protein] synthase (n-C6:0) (3OAS60), EC 2.3.1.41
   Butyryl-ACP (n-C4:0ACP) + proton + Malonyl-[acyl-carrier protein] → 3-Oxohexanoyl-[acyl-carrier protein] + acyl carrier protein + Carbon dioxide  (cytosol)
   Genes: ((BC35_RS17730 or BC35_RS16965 or BC35_RS17735) and BC35_RS16985) or BC35_RS09640
   MetaNetX MNXR81385

80. 3-oxoacyl-[acyl-carrier-protein] reductase (n-C6:0) (3OAR60), EC 1.1.1.100
   3-Oxohexanoyl-[acyl-carrier protein] + proton + Nicotinamide adenine dinucleotide phosphate - reduced ⇌ (R)-3-Hydroxyhexanoyl-[acyl-carrier protein] + Nicotinamide adenine dinucleotide phosphate  (cytosol)
   Genes: BC35_RS17755 or BC35_RS16975
   MetaNetX MNXR68190

81. 3-hydroxyacyl-[acyl-carrier-protein] dehydratase (n-C6:0) (3HAD60), EC 4.2.1.59
   (R)-3-Hydroxyhexanoyl-[acyl-carrier protein] → Water + trans-Hex-2-enoyl-[acyl-carrier protein]  (cytosol)
   MetaNetX MNXR68177

82. enoyl-[acyl-carrier-protein] reductase (NADH) (n-C6:0) (EAR60x), EC 1.3.1.9
   proton + Nicotinamide adenine dinucleotide - reduced + trans-Hex-2-enoyl-[acyl-carrier protein] → Hexanoyl-ACP (n-C6:0ACP) + Nicotinamide adenine dinucleotide  (cytosol)
   Genes: BC35_RS14205
   MetaNetX MNXR68780

83. 3-oxoacyl-[acyl-carrier-protein] synthase (n-C8:0) (3OAS80), EC 2.3.1.41
   proton + Hexanoyl-ACP (n-C6:0ACP) + Malonyl-[acyl-carrier protein] → 3-Oxooctanoyl-[acyl-carrier protein] + acyl carrier protein + Carbon dioxide  (cytosol)
   Genes: (BC35_RS16985 and (BC35_RS16965 or BC35_RS17735 or BC35_RS17730)) or BC35_RS09640
   MetaNetX MNXR81386

84. 3-oxoacyl-[acyl-carrier-protein] reductase (n-C8:0) (3OAR80), EC 1.1.1.100
   3-Oxooctanoyl-[acyl-carrier protein] + proton + Nicotinamide adenine dinucleotide phosphate - reduced ⇌ (R)-3-Hydroxyoctanoyl-[acyl-carrier protein] + Nicotinamide adenine dinucleotide phosphate  (cytosol)
   Genes: BC35_RS16975 or BC35_RS17755
   MetaNetX MNXR68191

85. 3-hydroxyacyl-[acyl-carrier-protein] dehydratase (n-C8:0) (3HAD80), EC 4.2.1.59
   (R)-3-Hydroxyoctanoyl-[acyl-carrier protein] → Water + trans-Oct-2-enoyl-[acyl-carrier protein]  (cytosol)
   MetaNetX MNXR68178

86. enoyl-[acyl-carrier-protein] reductase (NADH) (n-C8:0) (EAR80x), EC 1.3.1.9
   proton + Nicotinamide adenine dinucleotide - reduced + trans-Oct-2-enoyl-[acyl-carrier protein] → Nicotinamide adenine dinucleotide + Octanoyl-ACP (n-C8:0ACP)  (cytosol)
   Genes: BC35_RS14205
   MetaNetX MNXR68782

87. 6-methyl-heptanoyl-ACPmalonyl-[acyl-carrier-protein] C-acyltransferase (decarboxylating) (3OAS6M7), EC 2.3.1.41
   6-methyl-heptanoyl-ACP + proton + Malonyl-[acyl-carrier protein] → 8-methyl-3-oxo-nonanoyl-ACP + acyl carrier protein + Carbon dioxide  (cytosol)
   Genes: BC35_RS16985 and (BC35_RS17730 or BC35_RS16965 or BC35_RS17735)
   MetaNetX MNXR47570

88. 8-methyl-3-oxo-nonanoyl-ACPNADP+ oxidoreductase (3OAR8M9), EC 1.1.1.100
   8-methyl-3-oxo-nonanoyl-ACP + proton + Nicotinamide adenine dinucleotide phosphate - reduced ⇌ 8-methyl-3-hydroxy-nonanoyl-ACP + Nicotinamide adenine dinucleotide phosphate  (cytosol)
   Genes: BC35_RS16975 or BC35_RS17755
   MetaNetX MNXR27692

89. 8-methyl-nonanoyl-ACPmalonyl-[acyl-carrier-protein] C-acyltransferase (decarboxylating) (3OAS8M9), EC 2.3.1.41
   8-methyl-nonanoyl-ACP + proton + Malonyl-[acyl-carrier protein] → 10-methyl-3-oxo-undecanoyl-ACP + acyl carrier protein + Carbon dioxide  (cytosol)
   Genes: (BC35_RS17730 or BC35_RS16965 or BC35_RS17735) and BC35_RS16985
   MetaNetX MNXR47571

90. 10-methyl-3-oxo-undecanoyl-ACPNADP+ oxidoreductase (3OAR10M11), EC 1.1.1.100
   10-methyl-3-oxo-undecanoyl-ACP + proton + Nicotinamide adenine dinucleotide phosphate - reduced ⇌ 10-methyl-3-hydroxy-undecanoyl-ACP + Nicotinamide adenine dinucleotide phosphate  (cytosol)
   Genes: BC35_RS16975 or BC35_RS17755
   MetaNetX MNXR27696

91. beta-ketoacyl-ACP synthase (KAS14), EC 2.3.1.41
   Acetyl-ACP + proton + Malonyl-[acyl-carrier protein] → acyl carrier protein + Acetoacetyl-ACP + Carbon dioxide  (cytosol)
   Genes: ((BC35_RS17735 or BC35_RS16965 or BC35_RS17730) and BC35_RS16985) or BC35_RS09640
   MetaNetX MNXR83172

92. 3-oxoacyl-[acyl-carrier-protein] reductase (n-C4:0) (3OAR40), EC 1.1.1.100
   Acetoacetyl-ACP + proton + Nicotinamide adenine dinucleotide phosphate - reduced ⇌ (3R)-3-Hydroxyacyl-[acyl-carrier protein] + Nicotinamide adenine dinucleotide phosphate  (cytosol)
   Genes: BC35_RS16975 or BC35_RS17755
   MetaNetX MNXR74285

93. 3-hydroxyacyl-[acyl-carrier-protein] dehydratase (n-C4:0) (3HAD40), EC 4.2.1.59
   (3R)-3-Hydroxyacyl-[acyl-carrier protein] → But-2-enoyl-[acyl-carrier protein] + Water  (cytosol)
   MetaNetX MNXR71008

94. enoyl-[acyl-carrier-protein] reductase (NADH) (n-C4:0) (EAR40x), EC 1.3.1.9
   But-2-enoyl-[acyl-carrier protein] + proton + Nicotinamide adenine dinucleotide - reduced → Butyryl-ACP (n-C4:0ACP) + Nicotinamide adenine dinucleotide  (cytosol)
   Genes: BC35_RS14205

95. 12-methyl-trans-tridec-2-enoyl-ACPNAD+ oxidoreductase (A-specific) (EAR12M13x), EC 1.3.1.9
   12-methyl-trans-tridec-2-enoyl-ACP + proton + Nicotinamide adenine dinucleotide - reduced → 12-methyl-tridecanoyl-ACP + Nicotinamide adenine dinucleotide  (cytosol)
   Genes: BC35_RS14205
   MetaNetX MNXR27723

96. 14-methyl-trans-pentadec-2-enoyl-ACPNAD+ oxidoreductase (A-specific) (EAR14M15x), EC 1.3.1.9
   14-methyl-trans-pentadec-2-enoyl-ACP + proton + Nicotinamide adenine dinucleotide - reduced → 14-methyl-pentadecanoyl-ACP + Nicotinamide adenine dinucleotide  (cytosol)
   Genes: BC35_RS14205
   MetaNetX MNXR27724

97. 4-methyl-trans-pent-2-enoyl-ACPNAD+ oxidoreductase (A-specific) (EAR4M5x), EC 1.3.1.9
   4-methyl-trans-pent-2-enoyl-ACP + proton + Nicotinamide adenine dinucleotide - reduced → 4-methyl-pentanoyl-ACP + Nicotinamide adenine dinucleotide  (cytosol)
   Genes: BC35_RS14205
   MetaNetX MNXR27719

98. 6-methyl-trans-hept-2-enoyl-ACPNAD+ oxidoreductase (A-specific) (EAR6M7x), EC 1.3.1.9
   6-methyl-trans-hept-2-enoyl-ACP + proton + Nicotinamide adenine dinucleotide - reduced → 6-methyl-heptanoyl-ACP + Nicotinamide adenine dinucleotide  (cytosol)
   Genes: BC35_RS14205
   MetaNetX MNXR27720

99. 8-methyl-trans-non-2-enoyl-ACPNAD+ oxidoreductase (A-specific) (EAR8M9x), EC 1.3.1.9
   8-methyl-trans-non-2-enoyl-ACP + proton + Nicotinamide adenine dinucleotide - reduced → 8-methyl-nonanoyl-ACP + Nicotinamide adenine dinucleotide  (cytosol)
   Genes: BC35_RS14205
   MetaNetX MNXR27721

100. 3-hydroxyacyl-CoA dehydratase (3-hydroxyisobutyryl-CoA) (ECOAH12), EC 4.2.1.17
   2-Methylprop-2-enoyl-CoA + Water → (S)-3-Hydroxyisobutyryl-CoA  (cytosol)
   Genes: BC35_RS09560 or BC35_RS02115
   MetaNetX MNXR32870

101. 2-Methylprop-2-enoyl-CoA (2-Methylbut-2-enoyl-CoA) (ECOAH9), EC 4.2.1.17
   2-methylcrotonoyl-CoA(4-) + Water ⇌ (2S,3S)-3-hydroxy-2-methylbutanoyl-CoA(4-)  (cytosol)
   Genes: BC35_RS02115 or BC35_RS09560
   MetaNetX MNXR1873

102. 3-hydroxyacyl-CoA dehydrogenase (2-Methylacetoacetyl-CoA) (HACD9), EC 1.1.1.35
   (2S,3S)-3-hydroxy-2-methylbutanoyl-CoA(4-) + Nicotinamide adenine dinucleotide ⇌ 2-methylacetoacetyl-CoA(4-) + proton + Nicotinamide adenine dinucleotide - reduced  (cytosol)
   Genes: ((BC35_RS02115 or BC35_RS09560) and unknown gene) or (BC35_RS02115 or BC35_RS09560)
   MetaNetX MNXR2909

103. Fatty-Acid- Coenzyme A Ligase (Tetradecanoate) (FACOAL140i), EC 6.2.1.3
   ATP + Coenzyme A + tetradecanoate (n-C14:0) → AMP + Diphosphate + Tetradecanoyl-CoA (n-C14:0CoA)  (cytosol)
   Genes: WP_032102015.1 or BC35_RS12755

104. C160 Fatty Acid Activation (FACOAL160i), EC 6.2.1.3
   ATP + Coenzyme A + Hexadecanoate (n-C16:0) → AMP + Palmitoyl-CoA (n-C16:0CoA) + Diphosphate  (cytosol)
   Genes: WP_032102015.1 or BC35_RS12755

105. Fatty-Acid- Coenzyme A Ligase (Hexadecenoate) (FACOAL161)
   ATP + Coenzyme A + Hexadecenoate (n-C16:1) ⇌ AMP + Hexadecenoyl-CoA (n-C16:1CoA) + Diphosphate  (cytosol)
   Genes: BC35_RS12755 or WP_032102015.1
   MetaNetX MNXR99156

106. C180 Fatty Acid Activation (FACOAL180i), EC 6.2.1.3
   ATP + Coenzyme A + octadecanoate (n-C18:0) → AMP + Diphosphate + Stearoyl-CoA (n-C18:0CoA)  (cytosol)
   Genes: WP_032102015.1 or BC35_RS12755

107. C181 Fatty Acid Activation (FACOAL181i), EC 6.2.1.3
   ATP + Coenzyme A + octadecenoate (n-C18:1) → AMP + Octadecenoyl-CoA (n-C18:1CoA) + Diphosphate  (cytosol)
   Genes: WP_032102015.1 or BC35_RS12755

108. fatty-acid--CoA ligase (ANTEISO15) (FACOALAI15), EC 6.2.1.3
   ATP + Coenzyme A + Fatty acid (Anteiso-C15:0) ⇌ fa4coa,Anteiso-C15:0 CoA Anteisopentadecanoyl-CoA + AMP + Diphosphate  (cytosol)
   Genes: WP_032102015.1 or BC35_RS12755
   MetaNetX MNXR27602

109. fatty-acid--CoA ligase (ANTEISO17) (FACOALAI17), EC 6.2.1.3
   ATP + Coenzyme A + Fatty acid (Anteiso-C17:0) ⇌ fa12coa,Anteiso-C17:0 CoA Anteisoheptadecanoyl-CoA + AMP + Diphosphate  (cytosol)
   Genes: BC35_RS12755 or WP_032102015.1
   MetaNetX MNXR27605

110. fatty-acid--CoA ligase (ISO14) (FACOALI14), EC 6.2.1.3
   ATP + Coenzyme A + Fatty acid (Iso-C14:0) ⇌ AMP + fa1coa,Iso-C14:0 CoA Isotetradecanoyl-CoA + Diphosphate  (cytosol)
   Genes: WP_032102015.1 or BC35_RS12755
   MetaNetX MNXR27601

111. fatty-acid--CoA ligase (ISO15) (FACOALI15), EC 6.2.1.3
   ATP + Coenzyme A + Fatty acid (Iso-C15:0) ⇌ AMP + fa3coa,Iso-C15:0 CoA Isopentadecanoyl-CoA + Diphosphate  (cytosol)
   Genes: WP_032102015.1 or BC35_RS12755
   MetaNetX MNXR27603

112. fatty-acid--CoA ligase (ISO16) (FACOALI16), EC 6.2.1.3
   ATP + Coenzyme A + Fatty acid (iso-C16:0) ⇌ AMP + fa6coa,Iso-C16:0 CoA Isohexadecanoyl-CoA + Diphosphate  (cytosol)
   Genes: WP_032102015.1 or BC35_RS12755
   MetaNetX MNXR27604

113. fatty-acid--CoA ligase (ISO17) (FACOALI17), EC 6.2.1.3
   ATP + Coenzyme A + Fatty acid (Iso-C17:0) ⇌ AMP + fa11coa, Iso-C17:0 CoA Isoheptadecanoyl-CoA + Diphosphate  (cytosol)
   Genes: WP_032102015.1 or BC35_RS12755
   MetaNetX MNXR27606

114. 3-hydroxyacyl-CoA dehydrogenase (acetoacetyl-CoA) (HACD1), EC 1.1.1.35
   Acetoacetyl-CoA + proton + Nicotinamide adenine dinucleotide - reduced ⇌ (S)-3-hydroxybutanoyl-CoA(4-) + Nicotinamide adenine dinucleotide  (cytosol)
   Genes: ((BC35_RS02115 or BC35_RS09560) and unknown gene) or (BC35_RS09560 or BC35_RS02115)
   MetaNetX MNXR2899

115. 3-hydroxyacyl-CoA dehydratase (3-hydroxybutanoyl-CoA) (ECOAH1), EC 4.2.1.17
   (S)-3-hydroxybutanoyl-CoA(4-) ⇌ crotonoyl-CoA(4-) + Water  (cytosol)
   Genes: BC35_RS09560 or BC35_RS02115
   MetaNetX MNXR1863

116. 3-hydroxyacyl-CoA dehydrogenase (3-oxohexanoyl-CoA) (HACD2), EC 1.1.1.35
   3-Oxohexanoyl-CoA + proton + Nicotinamide adenine dinucleotide - reduced ⇌ (S)-3-Hydroxyhexanoyl-CoA + Nicotinamide adenine dinucleotide  (cytosol)
   Genes: ((BC35_RS09560 or BC35_RS02115) and unknown gene) or (BC35_RS02115 or BC35_RS09560)
   MetaNetX MNXR2901

117. 3-hydroxyacyl-CoA dehydrogenase (3-oxooctanoyl-CoA) (HACD3), EC 1.1.1.35
   3-Oxooctanoyl-CoA + proton + Nicotinamide adenine dinucleotide - reduced ⇌ (S)-3-Hydroxyoctanoyl-CoA + Nicotinamide adenine dinucleotide  (cytosol)
   Genes: ((BC35_RS02115 or BC35_RS09560) and unknown gene) or (BC35_RS02115 or BC35_RS09560)
   MetaNetX MNXR2902

118. 3-hydroxyacyl-CoA dehydratase (3-hydroxyoctanoyl-CoA) (ECOAH3), EC 4.2.1.17
   (S)-3-Hydroxyoctanoyl-CoA ⇌ Water + trans-Oct-2-enoyl-CoA  (cytosol)
   Genes: BC35_RS09560 or BC35_RS02115
   MetaNetX MNXR1867

119. 3-hydroxyacyl-CoA dehydrogenase (3-oxodecanoyl-CoA) (HACD4), EC 1.1.1.35
   3-Oxodecanoyl-CoA + proton + Nicotinamide adenine dinucleotide - reduced ⇌ (S)-3-Hydroxydecanoyl-CoA + Nicotinamide adenine dinucleotide  (cytosol)
   Genes: (unknown gene and (BC35_RS02115 or BC35_RS09560)) or (BC35_RS02115 or BC35_RS09560)
   MetaNetX MNXR2903

120. 3-hydroxyacyl-CoA dehydratase (3-hydroxydecanoyl-CoA) (ECOAH4), EC 4.2.1.17
   (S)-3-Hydroxydecanoyl-CoA ⇌ trans-Dec-2-enoyl-CoA + Water  (cytosol)
   Genes: BC35_RS02115 or BC35_RS09560
   MetaNetX MNXR1868

121. 3-hydroxyacyl-CoA dehydrogenase (3-oxododecanoyl-CoA) (HACD5), EC 1.1.1.35
   3-Oxododecanoyl-CoA + proton + Nicotinamide adenine dinucleotide - reduced ⇌ (S)-3-Hydroxydodecanoyl-CoA + Nicotinamide adenine dinucleotide  (cytosol)
   Genes: ((BC35_RS09560 or BC35_RS02115) and unknown gene) or (BC35_RS09560 or BC35_RS02115)
   MetaNetX MNXR2904

122. 3-hydroxyacyl-CoA dehydratase (3-hydroxydodecanoyl-CoA) (ECOAH5), EC 4.2.1.17
   (S)-3-Hydroxydodecanoyl-CoA ⇌ trans-Dodec-2-enoyl-CoA + Water  (cytosol)
   Genes: BC35_RS09560 or BC35_RS02115
   MetaNetX MNXR1869

123. 3-hydroxyacyl-CoA dehydrogenase (3-oxotetradecanoyl-CoA) (HACD6), EC 1.1.1.35
   3-Oxotetradecanoyl-CoA + proton + Nicotinamide adenine dinucleotide - reduced ⇌ (S)-3-Hydroxytetradecanoyl-CoA + Nicotinamide adenine dinucleotide  (cytosol)
   Genes: (unknown gene and (BC35_RS02115 or BC35_RS09560)) or (BC35_RS02115 or BC35_RS09560)
   MetaNetX MNXR2905

124. 3-hydroxyacyl-CoA dehydratase (3-hydroxytetradecanoyl-CoA) (ECOAH6), EC 4.2.1.17
   (S)-3-Hydroxytetradecanoyl-CoA ⇌ Water + trans-Tetradec-2-enoyl-CoA  (cytosol)
   Genes: BC35_RS02115 or BC35_RS09560
   MetaNetX MNXR1870

125. 3-hydroxyacyl-CoA dehydrogenase (3-oxohexadecanoyl-CoA) (HACD7), EC 1.1.1.35
   3-oxopalmitoyl-CoA(4-) + proton + Nicotinamide adenine dinucleotide - reduced ⇌ (S)-3-Hydroxyhexadecanoyl-CoA + Nicotinamide adenine dinucleotide  (cytosol)
   Genes: ((BC35_RS02115 or BC35_RS09560) and unknown gene) or (BC35_RS02115 or BC35_RS09560)
   MetaNetX MNXR2906

126. 3-hydroxyacyl-CoA dehydratase (3-hydroxyhexadecanoyl-CoA) (ECOAH7), EC 4.2.1.17
   (S)-3-Hydroxyhexadecanoyl-CoA ⇌ Water + trans-Hexadec-2-enoyl-CoA  (cytosol)
   Genes: BC35_RS02115 or BC35_RS09560
   MetaNetX MNXR1871

127. 3-hydroxyadipyl-CoA dehydrogenase (NADH) (HADPCOADH3), EC 1.1.1.35
   (3S)-3-Hydroxyadipyl-CoA + Nicotinamide adenine dinucleotide → proton + Nicotinamide adenine dinucleotide - reduced + 3-Oxoadipyl-CoA  (cytosol)
   Genes: (unknown gene and (BC35_RS02115 or BC35_RS09560)) or (BC35_RS09560 or BC35_RS02115)
   MetaNetX MNXR60328

128. Palmitoyl Coenzyme A Hydrolase (RE0578C)
   docosanoylcoa + Water ⇌ Coenzyme A + Behenic acid + proton  (cytosol)
   Genes: BC35_RS22370 or BC35_RS10440
   MetaNetX MNXR103463

129. Palmitoyl Coenzyme A Hydrolase (RE0579C), EC 3.1.2.2
   Water + tetracosanoyl-CoA (n-C24:0CoA) ⇌ Coenzyme A + proton + lignocerate  (cytosol)
   Genes: BC35_RS10440 or BC35_RS22370

130. RE3237 (RE3237C)
   Water + nervonyl coenzyme A ⇌ Coenzyme A + proton + nervonate  (cytosol)
   Genes: BC35_RS10440 or BC35_RS22370
   MetaNetX MNXR103843

131. RE3238 (RE3238C)
   11-cis-eicosenoyl-CoA + Water ⇌ Eicosenoic acid + Coenzyme A + proton  (cytosol)
   Genes: BC35_RS22370 or BC35_RS10440
   MetaNetX MNXR103844

132. RE3239 (RE3239C)
   cis-13-docosenoyl-CoA + Water ⇌ Coenzyme A + docosenoic acid (C22:1) + proton  (cytosol)
   Genes: BC35_RS22370 or BC35_RS10440
   MetaNetX MNXR103845